v1 (niazchebuet/mazie_CH): Reactions with no subsystem (part 36 of 94)
Organism: Zea mays
2256 reactions and 3193 genes.

- NADH + H+ + 2-Methylbutanal ⇌ NAD + 2-methylbutanol in the  Mesophyll plastid. MR00529[q], encoded by LOC100194367 or LOC100284821 or LOC100194367 or GRMZM2G344911 or LOC100194367 or GRMZM2G445384 or LOC100194367 or LOC100284583 or LOC100194367 or GRMZM2G316789 or LOC100194367 or LOC103653744 or LOC100194367 or LOC100281855 or LOC100194367 or LOC103655008 or LOC100194367 or LOC103650303 or LOC100194367 or LOC100273624 or LOC100194367 or GRMZM2G358051 or LOC100194367 or LOC100383092 or LOC100194367 or GRMZM2G118183 or LOC100194367 or GRMZM2G416110 or LOC100194367 or LOC100273168 or LOC100194367 or LOC103504713 or LOC100194367 or GRMZM2G059361 or LOC100194367 or LOC100272980 or LOC100194367 or LOC100272980 or LOC100194367 or LOC100272665 or LOC100194367 or LOC103639250 or LOC100194367 or LOC100282854 or LOC100194367 or LOC100384630 or LOC100194367 or LOC100381485 or LOC100194367 or LOC103633384 or LOC100194367 or LOC100216664 or LOC100194367 or LOC100280106 or LOC100194367 or LOC103629782 or LOC100194367 or LOC100273876 or LOC100194367 or LOC100282128 or LOC100194367 or LOC100284029 or LOC100194367 or LOC100274506 or LOC100194367 or LOC100277072 or LOC100194367 or gl8 or LOC100194367 or LOC542459 or LOC100194367 or LOC542364 or LOC100194367 or LOC100382854 or LOC100194367 or LOC103653730 or LOC100194367 or LOC100272578 or LOC100194367 or GRMZM2G005107 or LOC100194367 or LOC100191925 or LOC100194367 or LOC100286255 or LOC100194367 or LOC103646607 or LOC100194367 or LOC103646611 or LOC100194367 or LOC100282413 or LOC100194367 or LOC103648195 or LOC100194367 or LOC103648197 or LOC100194367 or LOC100273217 or LOC100194367 or LOC100193894 or LOC100194367 or LOC100282692 or LOC100194367 or ts2 or LOC100194367 or LOC100192507 or LOC100194367 or LOC100272357 or LOC100194367 or LOC100383565 or LOC100194367 or LOC100286139 or LOC100194367 or LOC542363 or LOC100194367 or LOC103644286 or LOC100284821 or GRMZM2G344911 or LOC100284821 or GRMZM2G445384 or LOC100284821 or LOC100284583 or LOC100284821 or GRMZM2G316789 or LOC100284821 or LOC103653744 or LOC100284821 or LOC100281855 or LOC100284821 or LOC103655008 or LOC100284821 or LOC103650303 or LOC100284821 or LOC100273624 or LOC100284821 or GRMZM2G358051 or LOC100284821 or LOC100383092 or LOC100284821 or GRMZM2G118183 or LOC100284821 or GRMZM2G416110 or LOC100284821 or LOC100273168 or LOC100284821 or LOC103504713 or LOC100284821 or GRMZM2G059361 or LOC100284821 or LOC100272980 or LOC100284821 or LOC100272980 or LOC100284821 or LOC100272665 or LOC100284821 or LOC103639250 or LOC100284821 or LOC100282854 or LOC100284821 or LOC100384630 or LOC100284821 or LOC100381485 or LOC100284821 or LOC103633384 or LOC100284821 or LOC100216664 or LOC100284821 or LOC100280106 or LOC100284821 or LOC103629782 or LOC100284821 or LOC100273876 or LOC100284821 or LOC100282128 or LOC100284821 or LOC100284029 or LOC100284821 or LOC100274506 or LOC100284821 or LOC100277072 or LOC100284821 or gl8 or LOC100284821 or LOC542459 or LOC100284821 or LOC542364 or LOC100284821 or LOC100382854 or LOC100284821 or LOC103653730 or LOC100284821 or LOC100272578 or LOC100284821 or GRMZM2G005107 or LOC100284821 or LOC100191925 or LOC100284821 or LOC100286255 or LOC100284821 or LOC103646607 or LOC100284821 or LOC103646611 or LOC100284821 or LOC100282413 or LOC100284821 or LOC103648195 or LOC100284821 or LOC103648197 or LOC100284821 or LOC100273217 or LOC100284821 or LOC100193894 or LOC100284821 or LOC100282692 or LOC100284821 or ts2 or LOC100284821 or LOC100192507 or LOC100284821 or LOC100272357 or LOC100284821 or LOC100383565 or LOC100284821 or LOC100286139 or LOC100284821 or LOC542363 or LOC100284821 or LOC103644286 or GRMZM2G344911 or GRMZM2G445384 or GRMZM2G344911 or LOC100284583 or GRMZM2G344911 or GRMZM2G316789 or GRMZM2G344911 or LOC103653744 or GRMZM2G344911 or LOC100281855 or GRMZM2G344911 or LOC103655008 or GRMZM2G344911 or LOC103650303 or GRMZM2G344911 or LOC100273624 or GRMZM2G344911 or GRMZM2G358051 or GRMZM2G344911 or LOC100383092 or GRMZM2G344911 or GRMZM2G118183 or GRMZM2G344911 or GRMZM2G416110 or GRMZM2G344911 or LOC100273168 or GRMZM2G344911 or LOC103504713 or GRMZM2G344911 or GRMZM2G059361 or GRMZM2G344911 or LOC100272980 or GRMZM2G344911 or LOC100272980 or GRMZM2G344911 or LOC100272665 or GRMZM2G344911 or LOC103639250 or GRMZM2G344911 or LOC100282854 or GRMZM2G344911 or LOC100384630 or GRMZM2G344911 or LOC100381485 or GRMZM2G344911 or LOC103633384 or GRMZM2G344911 or LOC100216664 or GRMZM2G344911 or LOC100280106 or GRMZM2G344911 or LOC103629782 or GRMZM2G344911 or LOC100273876 or GRMZM2G344911 or LOC100282128 or GRMZM2G344911 or LOC100284029 or GRMZM2G344911 or LOC100274506 or GRMZM2G344911 or LOC100277072 or GRMZM2G344911 or gl8 or GRMZM2G344911 or LOC542459 or GRMZM2G344911 or LOC542364 or GRMZM2G344911 or LOC100382854 or GRMZM2G344911 or LOC103653730 or GRMZM2G344911 or LOC100272578 or GRMZM2G344911 or GRMZM2G005107 or GRMZM2G344911 or LOC100191925 or GRMZM2G344911 or LOC100286255 or GRMZM2G344911 or LOC103646607 or GRMZM2G344911 or LOC103646611 or GRMZM2G344911 or LOC100282413 or GRMZM2G344911 or LOC103648195 or GRMZM2G344911 or LOC103648197 or GRMZM2G344911 or LOC100273217 or GRMZM2G344911 or LOC100193894 or GRMZM2G344911 or LOC100282692 or GRMZM2G344911 or ts2 or GRMZM2G344911 or LOC100192507 or GRMZM2G344911 or LOC100272357 or GRMZM2G344911 or LOC100383565 or GRMZM2G344911 or LOC100286139 or GRMZM2G344911 or LOC542363 or GRMZM2G344911 or LOC103644286 or GRMZM2G445384 or LOC100284583 or GRMZM2G445384 or GRMZM2G316789 or GRMZM2G445384 or LOC103653744 or GRMZM2G445384 or LOC100281855 or GRMZM2G445384 or LOC103655008 or GRMZM2G445384 or LOC103650303 or GRMZM2G445384 or LOC100273624 or GRMZM2G445384 or GRMZM2G358051 or GRMZM2G445384 or LOC100383092 or GRMZM2G445384 or GRMZM2G118183 or GRMZM2G445384 or GRMZM2G416110 or GRMZM2G445384 or LOC100273168 or GRMZM2G445384 or LOC103504713 or GRMZM2G445384 or GRMZM2G059361 or GRMZM2G445384 or LOC100272980 or GRMZM2G445384 or LOC100272980 or GRMZM2G445384 or LOC100272665 or GRMZM2G445384 or LOC103639250 or GRMZM2G445384 or LOC100282854 or GRMZM2G445384 or LOC100384630 or GRMZM2G445384 or LOC100381485 or GRMZM2G445384 or LOC103633384 or GRMZM2G445384 or LOC100216664 or GRMZM2G445384 or LOC100280106 or GRMZM2G445384 or LOC103629782 or GRMZM2G445384 or LOC100273876 or GRMZM2G445384 or LOC100282128 or GRMZM2G445384 or LOC100284029 or GRMZM2G445384 or LOC100274506 or GRMZM2G445384 or LOC100277072 or GRMZM2G445384 or gl8 or GRMZM2G445384 or LOC542459 or GRMZM2G445384 or LOC542364 or GRMZM2G445384 or LOC100382854 or GRMZM2G445384 or LOC103653730 or GRMZM2G445384 or LOC100272578 or GRMZM2G445384 or GRMZM2G005107 or GRMZM2G445384 or LOC100191925 or GRMZM2G445384 or LOC100286255 or GRMZM2G445384 or LOC103646607 or GRMZM2G445384 or LOC103646611 or GRMZM2G445384 or LOC100282413 or GRMZM2G445384 or LOC103648195 or GRMZM2G445384 or LOC103648197 or GRMZM2G445384 or LOC100273217 or GRMZM2G445384 or LOC100193894 or GRMZM2G445384 or LOC100282692 or GRMZM2G445384 or ts2 or GRMZM2G445384 or LOC100192507 or GRMZM2G445384 or LOC100272357 or GRMZM2G445384 or LOC100383565 or GRMZM2G445384 or LOC100286139 or GRMZM2G445384 or LOC542363 or GRMZM2G445384 or LOC103644286 or LOC100284583 or GRMZM2G316789 or LOC100284583 or LOC103653744 or LOC100284583 or LOC100281855 or LOC100284583 or LOC103655008 or LOC100284583 or LOC103650303 or LOC100284583 or LOC100273624 or LOC100284583 or GRMZM2G358051 or LOC100284583 or LOC100383092 or LOC100284583 or GRMZM2G118183 or LOC100284583 or GRMZM2G416110 or LOC100284583 or LOC100273168 or LOC100284583 or LOC103504713 or LOC100284583 or GRMZM2G059361 or LOC100284583 or LOC100272980 or LOC100284583 or LOC100272980 or LOC100284583 or LOC100272665 or LOC100284583 or LOC103639250 or LOC100284583 or LOC100282854 or LOC100284583 or LOC100384630 or LOC100284583 or LOC100381485 or LOC100284583 or LOC103633384 or LOC100284583 or LOC100216664 or LOC100284583 or LOC100280106 or LOC100284583 or LOC103629782 or LOC100284583 or LOC100273876 or LOC100284583 or LOC100282128 or LOC100284583 or LOC100284029 or LOC100284583 or LOC100274506 or LOC100284583 or LOC100277072 or LOC100284583 or gl8 or LOC100284583 or LOC542459 or LOC100284583 or LOC542364 or LOC100284583 or LOC100382854 or LOC100284583 or LOC103653730 or LOC100284583 or LOC100272578 or LOC100284583 or GRMZM2G005107 or LOC100284583 or LOC100191925 or LOC100284583 or LOC100286255 or LOC100284583 or LOC103646607 or LOC100284583 or LOC103646611 or LOC100284583 or LOC100282413 or LOC100284583 or LOC103648195 or LOC100284583 or LOC103648197 or LOC100284583 or LOC100273217 or LOC100284583 or LOC100193894 or LOC100284583 or LOC100282692 or LOC100284583 or ts2 or LOC100284583 or LOC100192507 or LOC100284583 or LOC100272357 or LOC100284583 or LOC100383565 or LOC100284583 or LOC100286139 or LOC100284583 or LOC542363 or LOC100284583 or LOC103644286 or GRMZM2G316789 or LOC103653744 or GRMZM2G316789 or LOC100281855 or GRMZM2G316789 or LOC103655008 or GRMZM2G316789 or LOC103650303 or GRMZM2G316789 or LOC100273624 or GRMZM2G316789 or GRMZM2G358051 or GRMZM2G316789 or LOC100383092 or GRMZM2G316789 or GRMZM2G118183 or GRMZM2G316789 or GRMZM2G416110 or GRMZM2G316789 or LOC100273168 or GRMZM2G316789 or LOC103504713 or GRMZM2G316789 or GRMZM2G059361 or GRMZM2G316789 or LOC100272980 or GRMZM2G316789 or LOC100272980 or GRMZM2G316789 or LOC100272665 or GRMZM2G316789 or LOC103639250 or GRMZM2G316789 or LOC100282854 or GRMZM2G316789 or LOC100384630 or GRMZM2G316789 or LOC100381485 or GRMZM2G316789 or LOC103633384 or GRMZM2G316789 or LOC100216664 or GRMZM2G316789 or LOC100280106 or GRMZM2G316789 or LOC103629782 or GRMZM2G316789 or LOC100273876 or GRMZM2G316789 or LOC100282128 or GRMZM2G316789 or LOC100284029 or GRMZM2G316789 or LOC100274506 or GRMZM2G316789 or LOC100277072 or GRMZM2G316789 or gl8 or GRMZM2G316789 or LOC542459 or GRMZM2G316789 or LOC542364 or GRMZM2G316789 or LOC100382854 or GRMZM2G316789 or LOC103653730 or GRMZM2G316789 or LOC100272578 or GRMZM2G316789 or GRMZM2G005107 or GRMZM2G316789 or LOC100191925 or GRMZM2G316789 or LOC100286255 or GRMZM2G316789 or LOC103646607 or GRMZM2G316789 or LOC103646611 or GRMZM2G316789 or LOC100282413 or GRMZM2G316789 or LOC103648195 or GRMZM2G316789 or LOC103648197 or GRMZM2G316789 or LOC100273217 or GRMZM2G316789 or LOC100193894 or GRMZM2G316789 or LOC100282692 or GRMZM2G316789 or ts2 or GRMZM2G316789 or LOC100192507 or GRMZM2G316789 or LOC100272357 or GRMZM2G316789 or LOC100383565 or GRMZM2G316789 or LOC100286139 or GRMZM2G316789 or LOC542363 or GRMZM2G316789 or LOC103644286 or LOC103653744 or LOC100281855 or LOC103653744 or LOC103655008 or LOC103653744 or LOC103650303 or LOC103653744 or LOC100273624 or LOC103653744 or GRMZM2G358051 or LOC103653744 or LOC100383092 or LOC103653744 or GRMZM2G118183 or LOC103653744 or GRMZM2G416110 or LOC103653744 or LOC100273168 or LOC103653744 or LOC103504713 or LOC103653744 or GRMZM2G059361 or LOC103653744 or LOC100272980 or LOC103653744 or LOC100272980 or LOC103653744 or LOC100272665 or LOC103653744 or LOC103639250 or LOC103653744 or LOC100282854 or LOC103653744 or LOC100384630 or LOC103653744 or LOC100381485 or LOC103653744 or LOC103633384 or LOC103653744 or LOC100216664 or LOC103653744 or LOC100280106 or LOC103653744 or LOC103629782 or LOC103653744 or LOC100273876 or LOC103653744 or LOC100282128 or LOC103653744 or LOC100284029 or LOC103653744 or LOC100274506 or LOC103653744 or LOC100277072 or LOC103653744 or gl8 or LOC103653744 or LOC542459 or LOC103653744 or LOC542364 or LOC103653744 or LOC100382854 or LOC103653744 or LOC103653730 or LOC103653744 or LOC100272578 or LOC103653744 or GRMZM2G005107 or LOC103653744 or LOC100191925 or LOC103653744 or LOC100286255 or LOC103653744 or LOC103646607 or LOC103653744 or LOC103646611 or LOC103653744 or LOC100282413 or LOC103653744 or LOC103648195 or LOC103653744 or LOC103648197 or LOC103653744 or LOC100273217 or LOC103653744 or LOC100193894 or LOC103653744 or LOC100282692 or LOC103653744 or ts2 or LOC103653744 or LOC100192507 or LOC103653744 or LOC100272357 or LOC103653744 or LOC100383565 or LOC103653744 or LOC100286139 or LOC103653744 or LOC542363 or LOC103653744 or LOC103644286 or LOC100281855 or LOC103655008 or LOC100281855 or LOC103650303 or LOC100281855 or LOC100273624 or LOC100281855 or GRMZM2G358051 or LOC100281855 or LOC100383092 or LOC100281855 or GRMZM2G118183 or LOC100281855 or GRMZM2G416110 or LOC100281855 or LOC100273168 or LOC100281855 or LOC103504713 or LOC100281855 or GRMZM2G059361 or LOC100281855 or LOC100272980 or LOC100281855 or LOC100272980 or LOC100281855 or LOC100272665 or LOC100281855 or LOC103639250 or LOC100281855 or LOC100282854 or LOC100281855 or LOC100384630 or LOC100281855 or LOC100381485 or LOC100281855 or LOC103633384 or LOC100281855 or LOC100216664 or LOC100281855 or LOC100280106 or LOC100281855 or LOC103629782 or LOC100281855 or LOC100273876 or LOC100281855 or LOC100282128 or LOC100281855 or LOC100284029 or LOC100281855 or LOC100274506 or LOC100281855 or LOC100277072 or LOC100281855 or gl8 or LOC100281855 or LOC542459 or LOC100281855 or LOC542364 or LOC100281855 or LOC100382854 or LOC100281855 or LOC103653730 or LOC100281855 or LOC100272578 or LOC100281855 or GRMZM2G005107 or LOC100281855 or LOC100191925 or LOC100281855 or LOC100286255 or LOC100281855 or LOC103646607 or LOC100281855 or LOC103646611 or LOC100281855 or LOC100282413 or LOC100281855 or LOC103648195 or LOC100281855 or LOC103648197 or LOC100281855 or LOC100273217 or LOC100281855 or LOC100193894 or LOC100281855 or LOC100282692 or LOC100281855 or ts2 or LOC100281855 or LOC100192507 or LOC100281855 or LOC100272357 or LOC100281855 or LOC100383565 or LOC100281855 or LOC100286139 or LOC100281855 or LOC542363 or LOC100281855 or LOC103644286 or LOC103655008 or LOC103650303 or LOC103655008 or LOC100273624 or LOC103655008 or GRMZM2G358051 or LOC103655008 or LOC100383092 or LOC103655008 or GRMZM2G118183 or LOC103655008 or GRMZM2G416110 or LOC103655008 or LOC100273168 or LOC103655008 or LOC103504713 or LOC103655008 or GRMZM2G059361 or LOC103655008 or LOC100272980 or LOC103655008 or LOC100272980 or LOC103655008 or LOC100272665 or LOC103655008 or LOC103639250 or LOC103655008 or LOC100282854 or LOC103655008 or LOC100384630 or LOC103655008 or LOC100381485 or LOC103655008 or LOC103633384 or LOC103655008 or LOC100216664 or LOC103655008 or LOC100280106 or LOC103655008 or LOC103629782 or LOC103655008 or LOC100273876 or LOC103655008 or LOC100282128 or LOC103655008 or LOC100284029 or LOC103655008 or LOC100274506 or LOC103655008 or LOC100277072 or LOC103655008 or gl8 or LOC103655008 or LOC542459 or LOC103655008 or LOC542364 or LOC103655008 or LOC100382854 or LOC103655008 or LOC103653730 or LOC103655008 or LOC100272578 or LOC103655008 or GRMZM2G005107 or LOC103655008 or LOC100191925 or LOC103655008 or LOC100286255 or LOC103655008 or LOC103646607 or LOC103655008 or LOC103646611 or LOC103655008 or LOC100282413 or LOC103655008 or LOC103648195 or LOC103655008 or LOC103648197 or LOC103655008 or LOC100273217 or LOC103655008 or LOC100193894 or LOC103655008 or LOC100282692 or LOC103655008 or ts2 or LOC103655008 or LOC100192507 or LOC103655008 or LOC100272357 or LOC103655008 or LOC100383565 or LOC103655008 or LOC100286139 or LOC103655008 or LOC542363 or LOC103655008 or LOC103644286 or LOC103650303 or LOC100273624 or LOC103650303 or GRMZM2G358051 or LOC103650303 or LOC100383092 or LOC103650303 or GRMZM2G118183 or LOC103650303 or GRMZM2G416110 or LOC103650303 or LOC100273168 or LOC103650303 or LOC103504713 or LOC103650303 or GRMZM2G059361 or LOC103650303 or LOC100272980 or LOC103650303 or LOC100272980 or LOC103650303 or LOC100272665 or LOC103650303 or LOC103639250 or LOC103650303 or LOC100282854 or LOC103650303 or LOC100384630 or LOC103650303 or LOC100381485 or LOC103650303 or LOC103633384 or LOC103650303 or LOC100216664 or LOC103650303 or LOC100280106 or LOC103650303 or LOC103629782 or LOC103650303 or LOC100273876 or LOC103650303 or LOC100282128 or LOC103650303 or LOC100284029 or LOC103650303 or LOC100274506 or LOC103650303 or LOC100277072 or LOC103650303 or gl8 or LOC103650303 or LOC542459 or LOC103650303 or LOC542364 or LOC103650303 or LOC100382854 or LOC103650303 or LOC103653730 or LOC103650303 or LOC100272578 or LOC103650303 or GRMZM2G005107 or LOC103650303 or LOC100191925 or LOC103650303 or LOC100286255 or LOC103650303 or LOC103646607 or LOC103650303 or LOC103646611 or LOC103650303 or LOC100282413 or LOC103650303 or LOC103648195 or LOC103650303 or LOC103648197 or LOC103650303 or LOC100273217 or LOC103650303 or LOC100193894 or LOC103650303 or LOC100282692 or LOC103650303 or ts2 or LOC103650303 or LOC100192507 or LOC103650303 or LOC100272357 or LOC103650303 or LOC100383565 or LOC103650303 or LOC100286139 or LOC103650303 or LOC542363 or LOC103650303 or LOC103644286 or LOC100273624 or GRMZM2G358051 or LOC100273624 or LOC100383092 or LOC100273624 or GRMZM2G118183 or LOC100273624 or GRMZM2G416110 or LOC100273624 or LOC100273168 or LOC100273624 or LOC103504713 or LOC100273624 or GRMZM2G059361 or LOC100273624 or LOC100272980 or LOC100273624 or LOC100272980 or LOC100273624 or LOC100272665 or LOC100273624 or LOC103639250 or LOC100273624 or LOC100282854 or LOC100273624 or LOC100384630 or LOC100273624 or LOC100381485 or LOC100273624 or LOC103633384 or LOC100273624 or LOC100216664 or LOC100273624 or LOC100280106 or LOC100273624 or LOC103629782 or LOC100273624 or LOC100273876 or LOC100273624 or LOC100282128 or LOC100273624 or LOC100284029 or LOC100273624 or LOC100274506 or LOC100273624 or LOC100277072 or LOC100273624 or gl8 or LOC100273624 or LOC542459 or LOC100273624 or LOC542364 or LOC100273624 or LOC100382854 or LOC100273624 or LOC103653730 or LOC100273624 or LOC100272578 or LOC100273624 or GRMZM2G005107 or LOC100273624 or LOC100191925 or LOC100273624 or LOC100286255 or LOC100273624 or LOC103646607 or LOC100273624 or LOC103646611 or LOC100273624 or LOC100282413 or LOC100273624 or LOC103648195 or LOC100273624 or LOC103648197 or LOC100273624 or LOC100273217 or LOC100273624 or LOC100193894 or LOC100273624 or LOC100282692 or LOC100273624 or ts2 or LOC100273624 or LOC100192507 or LOC100273624 or LOC100272357 or LOC100273624 or LOC100383565 or LOC100273624 or LOC100286139 or LOC100273624 or LOC542363 or LOC100273624 or LOC103644286 or GRMZM2G358051 or LOC100383092 or GRMZM2G358051 or GRMZM2G118183 or GRMZM2G358051 or GRMZM2G416110 or GRMZM2G358051 or LOC100273168 or GRMZM2G358051 or LOC103504713 or GRMZM2G358051 or GRMZM2G059361 or GRMZM2G358051 or LOC100272980 or GRMZM2G358051 or LOC100272980 or GRMZM2G358051 or LOC100272665 or GRMZM2G358051 or LOC103639250 or GRMZM2G358051 or LOC100282854 or GRMZM2G358051 or LOC100384630 or GRMZM2G358051 or LOC100381485 or GRMZM2G358051 or LOC103633384 or GRMZM2G358051 or LOC100216664 or GRMZM2G358051 or LOC100280106 or GRMZM2G358051 or LOC103629782 or GRMZM2G358051 or LOC100273876 or GRMZM2G358051 or LOC100282128 or GRMZM2G358051 or LOC100284029 or GRMZM2G358051 or LOC100274506 or GRMZM2G358051 or LOC100277072 or GRMZM2G358051 or gl8 or GRMZM2G358051 or LOC542459 or GRMZM2G358051 or LOC542364 or GRMZM2G358051 or LOC100382854 or GRMZM2G358051 or LOC103653730 or GRMZM2G358051 or LOC100272578 or GRMZM2G358051 or GRMZM2G005107 or GRMZM2G358051 or LOC100191925 or GRMZM2G358051 or LOC100286255 or GRMZM2G358051 or LOC103646607 or GRMZM2G358051 or LOC103646611 or GRMZM2G358051 or LOC100282413 or GRMZM2G358051 or LOC103648195 or GRMZM2G358051 or LOC103648197 or GRMZM2G358051 or LOC100273217 or GRMZM2G358051 or LOC100193894 or GRMZM2G358051 or LOC100282692 or GRMZM2G358051 or ts2 or GRMZM2G358051 or LOC100192507 or GRMZM2G358051 or LOC100272357 or GRMZM2G358051 or LOC100383565 or GRMZM2G358051 or LOC100286139 or GRMZM2G358051 or LOC542363 or GRMZM2G358051 or LOC103644286 or LOC100383092 or GRMZM2G118183 or LOC100383092 or GRMZM2G416110 or LOC100383092 or LOC100273168 or LOC100383092 or LOC103504713 or LOC100383092 or GRMZM2G059361 or LOC100383092 or LOC100272980 or LOC100383092 or LOC100272980 or LOC100383092 or LOC100272665 or LOC100383092 or LOC103639250 or LOC100383092 or LOC100282854 or LOC100383092 or LOC100384630 or LOC100383092 or LOC100381485 or LOC100383092 or LOC103633384 or LOC100383092 or LOC100216664 or LOC100383092 or LOC100280106 or LOC100383092 or LOC103629782 or LOC100383092 or LOC100273876 or LOC100383092 or LOC100282128 or LOC100383092 or LOC100284029 or LOC100383092 or LOC100274506 or LOC100383092 or LOC100277072 or LOC100383092 or gl8 or LOC100383092 or LOC542459 or LOC100383092 or LOC542364 or LOC100383092 or LOC100382854 or LOC100383092 or LOC103653730 or LOC100383092 or LOC100272578 or LOC100383092 or GRMZM2G005107 or LOC100383092 or LOC100191925 or LOC100383092 or LOC100286255 or LOC100383092 or LOC103646607 or LOC100383092 or LOC103646611 or LOC100383092 or LOC100282413 or LOC100383092 or LOC103648195 or LOC100383092 or LOC103648197 or LOC100383092 or LOC100273217 or LOC100383092 or LOC100193894 or LOC100383092 or LOC100282692 or LOC100383092 or ts2 or LOC100383092 or LOC100192507 or LOC100383092 or LOC100272357 or LOC100383092 or LOC100383565 or LOC100383092 or LOC100286139 or LOC100383092 or LOC542363 or LOC100383092 or LOC103644286 or GRMZM2G118183 or GRMZM2G416110 or GRMZM2G118183 or LOC100273168 or GRMZM2G118183 or LOC103504713 or GRMZM2G118183 or GRMZM2G059361 or GRMZM2G118183 or LOC100272980 or GRMZM2G118183 or LOC100272980 or GRMZM2G118183 or LOC100272665 or GRMZM2G118183 or LOC103639250 or GRMZM2G118183 or LOC100282854 or GRMZM2G118183 or LOC100384630 or GRMZM2G118183 or LOC100381485 or GRMZM2G118183 or LOC103633384 or GRMZM2G118183 or LOC100216664 or GRMZM2G118183 or LOC100280106 or GRMZM2G118183 or LOC103629782 or GRMZM2G118183 or LOC100273876 or GRMZM2G118183 or LOC100282128 or GRMZM2G118183 or LOC100284029 or GRMZM2G118183 or LOC100274506 or GRMZM2G118183 or LOC100277072 or GRMZM2G118183 or gl8 or GRMZM2G118183 or LOC542459 or GRMZM2G118183 or LOC542364 or GRMZM2G118183 or LOC100382854 or GRMZM2G118183 or LOC103653730 or GRMZM2G118183 or LOC100272578 or GRMZM2G118183 or GRMZM2G005107 or GRMZM2G118183 or LOC100191925 or GRMZM2G118183 or LOC100286255 or GRMZM2G118183 or LOC103646607 or GRMZM2G118183 or LOC103646611 or GRMZM2G118183 or LOC100282413 or GRMZM2G118183 or LOC103648195 or GRMZM2G118183 or LOC103648197 or GRMZM2G118183 or LOC100273217 or GRMZM2G118183 or LOC100193894 or GRMZM2G118183 or LOC100282692 or GRMZM2G118183 or ts2 or GRMZM2G118183 or LOC100192507 or GRMZM2G118183 or LOC100272357 or GRMZM2G118183 or LOC100383565 or GRMZM2G118183 or LOC100286139 or GRMZM2G118183 or LOC542363 or GRMZM2G118183 or LOC103644286 or GRMZM2G416110 or LOC100273168 or GRMZM2G416110 or LOC103504713 or GRMZM2G416110 or GRMZM2G059361 or GRMZM2G416110 or LOC100272980 or GRMZM2G416110 or LOC100272980 or GRMZM2G416110 or LOC100272665 or GRMZM2G416110 or LOC103639250 or GRMZM2G416110 or LOC100282854 or GRMZM2G416110 or LOC100384630 or GRMZM2G416110 or LOC100381485 or GRMZM2G416110 or LOC103633384 or GRMZM2G416110 or LOC100216664 or GRMZM2G416110 or LOC100280106 or GRMZM2G416110 or LOC103629782 or GRMZM2G416110 or LOC100273876 or GRMZM2G416110 or LOC100282128 or GRMZM2G416110 or LOC100284029 or GRMZM2G416110 or LOC100274506 or GRMZM2G416110 or LOC100277072 or GRMZM2G416110 or gl8 or GRMZM2G416110 or LOC542459 or GRMZM2G416110 or LOC542364 or GRMZM2G416110 or LOC100382854 or GRMZM2G416110 or LOC103653730 or GRMZM2G416110 or LOC100272578 or GRMZM2G416110 or GRMZM2G005107 or GRMZM2G416110 or LOC100191925 or GRMZM2G416110 or LOC100286255 or GRMZM2G416110 or LOC103646607 or GRMZM2G416110 or LOC103646611 or GRMZM2G416110 or LOC100282413 or GRMZM2G416110 or LOC103648195 or GRMZM2G416110 or LOC103648197 or GRMZM2G416110 or LOC100273217 or GRMZM2G416110 or LOC100193894 or GRMZM2G416110 or LOC100282692 or GRMZM2G416110 or ts2 or GRMZM2G416110 or LOC100192507 or GRMZM2G416110 or LOC100272357 or GRMZM2G416110 or LOC100383565 or GRMZM2G416110 or LOC100286139 or GRMZM2G416110 or LOC542363 or GRMZM2G416110 or LOC103644286 or LOC100273168 or LOC103504713 or LOC100273168 or GRMZM2G059361 or LOC100273168 or LOC100272980 or LOC100273168 or LOC100272980 or LOC100273168 or LOC100272665 or LOC100273168 or LOC103639250 or LOC100273168 or LOC100282854 or LOC100273168 or LOC100384630 or LOC100273168 or LOC100381485 or LOC100273168 or LOC103633384 or LOC100273168 or LOC100216664 or LOC100273168 or LOC100280106 or LOC100273168 or LOC103629782 or LOC100273168 or LOC100273876 or LOC100273168 or LOC100282128 or LOC100273168 or LOC100284029 or LOC100273168 or LOC100274506 or LOC100273168 or LOC100277072 or LOC100273168 or gl8 or LOC100273168 or LOC542459 or LOC100273168 or LOC542364 or LOC100273168 or LOC100382854 or LOC100273168 or LOC103653730 or LOC100273168 or LOC100272578 or LOC100273168 or GRMZM2G005107 or LOC100273168 or LOC100191925 or LOC100273168 or LOC100286255 or LOC100273168 or LOC103646607 or LOC100273168 or LOC103646611 or LOC100273168 or LOC100282413 or LOC100273168 or LOC103648195 or LOC100273168 or LOC103648197 or LOC100273168 or LOC100273217 or LOC100273168 or LOC100193894 or LOC100273168 or LOC100282692 or LOC100273168 or ts2 or LOC100273168 or LOC100192507 or LOC100273168 or LOC100272357 or LOC100273168 or LOC100383565 or LOC100273168 or LOC100286139 or LOC100273168 or LOC542363 or LOC100273168 or LOC103644286 or LOC103504713 or GRMZM2G059361 or LOC103504713 or LOC100272980 or LOC103504713 or LOC100272980 or LOC103504713 or LOC100272665 or LOC103504713 or LOC103639250 or LOC103504713 or LOC100282854 or LOC103504713 or LOC100384630 or LOC103504713 or LOC100381485 or LOC103504713 or LOC103633384 or LOC103504713 or LOC100216664 or LOC103504713 or LOC100280106 or LOC103504713 or LOC103629782 or LOC103504713 or LOC100273876 or LOC103504713 or LOC100282128 or LOC103504713 or LOC100284029 or LOC103504713 or LOC100274506 or LOC103504713 or LOC100277072 or LOC103504713 or gl8 or LOC103504713 or LOC542459 or LOC103504713 or LOC542364 or LOC103504713 or LOC100382854 or LOC103504713 or LOC103653730 or LOC103504713 or LOC100272578 or LOC103504713 or GRMZM2G005107 or LOC103504713 or LOC100191925 or LOC103504713 or LOC100286255 or LOC103504713 or LOC103646607 or LOC103504713 or LOC103646611 or LOC103504713 or LOC100282413 or LOC103504713 or LOC103648195 or LOC103504713 or LOC103648197 or LOC103504713 or LOC100273217 or LOC103504713 or LOC100193894 or LOC103504713 or LOC100282692 or LOC103504713 or ts2 or LOC103504713 or LOC100192507 or LOC103504713 or LOC100272357 or LOC103504713 or LOC100383565 or LOC103504713 or LOC100286139 or LOC103504713 or LOC542363 or LOC103504713 or LOC103644286 or GRMZM2G059361 or LOC100272980 or GRMZM2G059361 or LOC100272980 or GRMZM2G059361 or LOC100272665 or GRMZM2G059361 or LOC103639250 or GRMZM2G059361 or LOC100282854 or GRMZM2G059361 or LOC100384630 or GRMZM2G059361 or LOC100381485 or GRMZM2G059361 or LOC103633384 or GRMZM2G059361 or LOC100216664 or GRMZM2G059361 or LOC100280106 or GRMZM2G059361 or LOC103629782 or GRMZM2G059361 or LOC100273876 or GRMZM2G059361 or LOC100282128 or GRMZM2G059361 or LOC100284029 or GRMZM2G059361 or LOC100274506 or GRMZM2G059361 or LOC100277072 or GRMZM2G059361 or gl8 or GRMZM2G059361 or LOC542459 or GRMZM2G059361 or LOC542364 or GRMZM2G059361 or LOC100382854 or GRMZM2G059361 or LOC103653730 or GRMZM2G059361 or LOC100272578 or GRMZM2G059361 or GRMZM2G005107 or GRMZM2G059361 or LOC100191925 or GRMZM2G059361 or LOC100286255 or GRMZM2G059361 or LOC103646607 or GRMZM2G059361 or LOC103646611 or GRMZM2G059361 or LOC100282413 or GRMZM2G059361 or LOC103648195 or GRMZM2G059361 or LOC103648197 or GRMZM2G059361 or LOC100273217 or GRMZM2G059361 or LOC100193894 or GRMZM2G059361 or LOC100282692 or GRMZM2G059361 or ts2 or GRMZM2G059361 or LOC100192507 or GRMZM2G059361 or LOC100272357 or GRMZM2G059361 or LOC100383565 or GRMZM2G059361 or LOC100286139 or GRMZM2G059361 or LOC542363 or GRMZM2G059361 or LOC103644286 or LOC100272980 or LOC100272980 or LOC100272980 or LOC100272665 or LOC100272980 or LOC103639250 or LOC100272980 or LOC100282854 or LOC100272980 or LOC100384630 or LOC100272980 or LOC100381485 or LOC100272980 or LOC103633384 or LOC100272980 or LOC100216664 or LOC100272980 or LOC100280106 or LOC100272980 or LOC103629782 or LOC100272980 or LOC100273876 or LOC100272980 or LOC100282128 or LOC100272980 or LOC100284029 or LOC100272980 or LOC100274506 or LOC100272980 or LOC100277072 or LOC100272980 or gl8 or LOC100272980 or LOC542459 or LOC100272980 or LOC542364 or LOC100272980 or LOC100382854 or LOC100272980 or LOC103653730 or LOC100272980 or LOC100272578 or LOC100272980 or GRMZM2G005107 or LOC100272980 or LOC100191925 or LOC100272980 or LOC100286255 or LOC100272980 or LOC103646607 or LOC100272980 or LOC103646611 or LOC100272980 or LOC100282413 or LOC100272980 or LOC103648195 or LOC100272980 or LOC103648197 or LOC100272980 or LOC100273217 or LOC100272980 or LOC100193894 or LOC100272980 or LOC100282692 or LOC100272980 or ts2 or LOC100272980 or LOC100192507 or LOC100272980 or LOC100272357 or LOC100272980 or LOC100383565 or LOC100272980 or LOC100286139 or LOC100272980 or LOC542363 or LOC100272980 or LOC103644286 or LOC100272980 or LOC100272665 or LOC100272980 or LOC103639250 or LOC100272980 or LOC100282854 or LOC100272980 or LOC100384630 or LOC100272980 or LOC100381485 or LOC100272980 or LOC103633384 or LOC100272980 or LOC100216664 or LOC100272980 or LOC100280106 or LOC100272980 or LOC103629782 or LOC100272980 or LOC100273876 or LOC100272980 or LOC100282128 or LOC100272980 or LOC100284029 or LOC100272980 or LOC100274506 or LOC100272980 or LOC100277072 or LOC100272980 or gl8 or LOC100272980 or LOC542459 or LOC100272980 or LOC542364 or LOC100272980 or LOC100382854 or LOC100272980 or LOC103653730 or LOC100272980 or LOC100272578 or LOC100272980 or GRMZM2G005107 or LOC100272980 or LOC100191925 or LOC100272980 or LOC100286255 or LOC100272980 or LOC103646607 or LOC100272980 or LOC103646611 or LOC100272980 or
(continued) LOC100282413 or LOC100272980 or LOC103648195 or LOC100272980 or LOC103648197 or LOC100272980 or LOC100273217 or LOC100272980 or LOC100193894 or LOC100272980 or LOC100282692 or LOC100272980 or ts2 or LOC100272980.
- NADP + Long-Chain-3-Hydroxyacyl-CoAs → H+ + NADPH + Long-Chain-Oxoacyl-CoAs in the  Mesophyll cytosol. MR00531[d], encoded by LOC103638302 or gl8 or LOC103638302 or LOC103653730 or LOC103638302 or LOC103634953 or gl8 or LOC103653730 or gl8 or LOC103634953 or LOC103653730 or LOC103634953.
- H2O + NADPH → NADH + Orthophosphate in the  Bundle sheath mitochondria. MR00533[m], no gene assigned.
- H2O + NADPH → NADH + Orthophosphate in the  Mesophyll mitochondria. MR00533[n], no gene assigned.